One subsystem of Model Exported from COBRA Toolbox (emilpaulitz/PCM), a genome-scale metabolic model of Arabidopsis thaliana: 12 reactions and 42 genes.

- O2, oxygen + Aspartate -> Hydrogen peroxide + iminoaspartate in the chloroplast. L-aspartate:oxygen oxidoreductase (EC 1.4.3.16), no gene assigned. Rhea 25876, 25877; KEGG R00481; MetaNetX MNXR198894.
- NAD+ + NADPH <-> NADH + NADP+ in the chloroplast. NADPH:NAD+ oxidoreductase (EC 1.6.1.1, 1.6.1.2, 1.6.1.3), no gene assigned. Rhea 11692, 11693; KEGG R00112; MetaNetX MNXR101898.
- H2O, water + NAD+ -> Adenosine 5-monophosphate + 2 H+, proton + Nicotinamide D-ribonucleotide in the chloroplast. NAD+ phosphohydrolase (EC 3.6.1.22, 3.6.1.9), encoded by NUDX19 [At5g20070]. Rhea 11800, 11801; KEGG R00103; MetaNetX MNXR145755. Imported from aragem model, gpr from Uniprot
- H2O, water + H+, proton + Nicotinamide -> Ammonia + Nicotinate in the chloroplast. nicotinamide amidohydrolase (EC 3.5.1.19), encoded by GRMZM2G022192_T01.CDS or GRMZM5G819320_T01.CDS or GRMZM2G022192_T03.CDS or GRMZM5G819320_T02.CDS or GRMZM2G022192_T02.CDS or GRMZM2G443495_T02.CDS or GRMZM2G053466_T07.CDS or GRMZM2G169087_T01.CDS or GRMZM2G117614_T01.CDS or GRMZM2G053466_T08.CDS or GRMZM2G117614_T04.CDS or GRMZM2G111309_T01.CDS or GRMZM2G053466_T04.CDS or GRMZM2G443495_T04.CDS or GRMZM2G443495_T05.CDS or GRMZM2G159542_T02.CDS or GRMZM2G117614_T03.CDS or GRMZM2G443495_T01.CDS or GRMZM2G053466_T03.CDS or GRMZM2G159542_T01.CDS or GRMZM2G053466_T01.CDS or GRMZM2G053466_T02.CDS or GRMZM2G103825_T01.CDS or GRMZM2G023023_T01.CDS or GRMZM2G053466_T06.CDS or GRMZM2G443495_T03.CDS or GRMZM2G117614_T02.CDS or GRMZM2G053466_T05.CDS. Rhea 14545, 14546; KEGG R01268; MetaNetX MNXR101977. Evidence and GPR from Uniprot or BRENDA
- H2O, water + Adenosine 5-triphosphate + 5-Phosphoribosyl 1-pyrophosphate + Nicotinate -> Adenosine 5-diphosphate + Orthophosphate + Diphosphate, Pyrophosphate + H+, proton + Nicotinic acid ribonucleotide in the chloroplast. 5-phospho-alpha-D-ribose 1-diphosphate:nicotinate ligase (ADP, diphosphate-forming) (EC 6.3.4.21), encoded by Potri.007G045400 or Potri.005G139800. Rhea 36163, 36164; KEGG R01724; MetaNetX MNXR188489. Evidence and GPR from Uniprot or BRENDA
- Adenosine 5-triphosphate + H+, proton + Nicotinamide D-ribonucleotide -> NAD+ + Diphosphate, Pyrophosphate in the chloroplast. ATP:nicotinamide-nucleotide adenylyltransferase (EC 2.7.7.1, 2.7.7.18), encoded by unknown gene. Rhea 21360, 21361; KEGG R00137; MetaNetX MNXR95841. Evidence and GPR from Uniprot or BRENDA
- Adenosine 5-triphosphate + H+, proton + Nicotinic acid ribonucleotide -> Diphosphate, Pyrophosphate + Deamino-NAD+ in the chloroplast. ATP:nicotinamide-nucleotide adenylyltransferase (EC 2.7.7.1, 2.7.7.18), encoded by Potri.005G032300 or Potri.013G021900 or Potri.T047200. Rhea 22860, 22861; KEGG R03005; MetaNetX MNXR188513. Evidence and GPR from Uniprot or BRENDA
- H2O, water + Deamino-NAD+ -> Adenosine 5-monophosphate + 2 H+, proton + Nicotinic acid ribonucleotide in the chloroplast. deamino-NAD+ nucleotidohydrolase (EC 3.6.1.22, 3.6.1.9), encoded by NUDX19 [At5g20070]. KEGG R03004; MetaNetX MNXR190936. Imported from aragem model, gpr from Uniprot
- Adenosine 5-triphosphate + Ammonia + Deamino-NAD+ -> NAD+ + Diphosphate, Pyrophosphate + Adenosine 5-monophosphate + H+, proton in the chloroplast. deamido-NAD+:ammonia ligase (AMP-forming) (EC 6.3.1.5, 6.3.5.1), encoded by unknown gene. Rhea 21188, 21189; KEGG R00189; MetaNetX MNXR188487. Evidence and GPR from Uniprot or BRENDA
- H2O, water + Adenosine 5-triphosphate + Glutamine + Deamino-NAD+ -> NAD+ + Diphosphate, Pyrophosphate + Adenosine 5-monophosphate + Glutamate + H+, proton in the chloroplast. deamido-NAD+:L-glutamine amido-ligase (AMP-forming) (EC 6.3.5.1), encoded by Potri.003G143700 or Potri.001G087400. Rhea 24384, 24385; KEGG R00257; MetaNetX MNXR190938. Evidence and GPR from Uniprot or BRENDA
- H2O, water + NADP+ -> NAD+ + Orthophosphate in the chloroplast. NADP+ 2'-phosphohydrolase (EC 3.1.3.108), encoded by GRMZM5G839422_T01.CDS or GRMZM2G110063_T01.CDS or GRMZM2G110063_T02.CDS. Rhea 28050, 28051; KEGG R00118; MetaNetX MNXR101798. Evidence and GPR from Uniprot or BRENDA
- H2O, water + NAD+ + Succinate semialdehyde -> NADH + H+, proton + Succinate in the chloroplast. succinate-semialdehyde:NAD+ oxidoreductase (EC 1.2.1.16, 1.2.1.24), encoded by Potri.016G102000 or Potri.010G174000 or Potri.008G081900. Rhea 13217, 13218; KEGG R00713; MetaNetX MNXR104540. Evidence and GPR from Uniprot or BRENDA

Subsystem: Nicotinate and nicotinamide metabolism